BiGGr 469008_91: Purine and Pyrimidine Biosynthesis
Organism: Escherichia coli BL21(DE3) (genome 469008.91)
26 reactions and 21 genes.
The model file names no subsystems; reactions are grouped by the subsystem or pathway that their identifiers have in BiGG, VMH, KEGG or MetaCyc, so a group may be only a fragment of its pathway.

reaction | equation | compartment | EC | gene rule | PMID
DHORTS: dihydroorotase | (S)-dihydroorotate + water <-> N-carbamoyl-L-aspartate(2-) + hydron | cytosol | 3.5.2.3 | EBJEKACP_01089 | -
OMPDC: orotidine-5'-phosphate decarboxylase | hydron + orotidine 5'-phosphate(3-) -> carbon dioxide + uridine 5'-monophosphate(2-) | cytosol | 4.1.1.23 | EBJEKACP_01294 | -
GMPR: GMP reductase | guanosine 5'-monophosphate(2-) + 2 hydron + NADPH(4-) -> IMP(2-) + NADP(3-) + ammonium | cytosol | 1.7.1.7 | EBJEKACP_00102 | -
IMPC: IMP cyclohydrolase | water + IMP(2-) <-> 5-formamido-1-(5-phospho-D-ribosyl)imidazole-4-carboxamide(2-) | cytosol | 2.1.2.3, 3.5.4.10 | EBJEKACP_03946 | -
AICART: phosphoribosylaminoimidazolecarboxamide formyltransferase | (6R)-10-formyltetrahydrofolate(2-) + 5-amino-1-(5-phospho-D-ribosyl)imidazole-4-carboxamide(2-) <-> 5-formamido-1-(5-phospho-D-ribosyl)imidazole-4-carboxamide(2-) + (6S)-5,6,7,8-tetrahydrofolate(2-) | cytosol | 2.1.2.3 | EBJEKACP_03946 | -
GARFT: phosphoribosylglycinamide formyltransferase | (6R)-10-formyltetrahydrofolate(2-) + N(1)-(5-phospho-beta-D-ribosyl)glycinamide(1-) <-> N(2)-formyl-N(1)-(5-phospho-beta-D-ribosyl)glycinamide(2-) + hydron + (6S)-5,6,7,8-tetrahydrofolate(2-) | cytosol | 2.1.2.2 | EBJEKACP_02406 | -
PRFGS: phosphoribosylformylglycinamidine synthase | ATP(4-) + N(2)-formyl-N(1)-(5-phospho-beta-D-ribosyl)glycinamide(2-) + L-glutamine + water -> ADP(3-) + 2-formamido-N(1)-(5-O-phosphonato-beta-D-ribosyl)acetamidine + L-glutamate(1-) + hydron + hydrogenphosphate | cytosol | 6.3.5.3 | EBJEKACP_02466 | -
PRAGSr: phosphoribosylglycinamide synthase | ATP(4-) + glycine + 5-phospho-beta-D-ribosylaminium(1-) <-> ADP(3-) + N(1)-(5-phospho-beta-D-ribosyl)glycinamide(1-) + hydron + hydrogenphosphate | cytosol | 6.3.4.13 | EBJEKACP_03945 | -
GART: GAR transformylase-T | ATP(4-) + formate + N(1)-(5-phospho-beta-D-ribosyl)glycinamide(1-) -> ADP(3-) + N(2)-formyl-N(1)-(5-phospho-beta-D-ribosyl)glycinamide(2-) + hydron + hydrogenphosphate | cytosol | 2.1.2, 2.1.2.- | EBJEKACP_01842 | -
IMPD: IMP dehydrogenase | water + IMP(2-) + NAD(1-) -> hydron + NADH(2-) + 5'-xanthylate(2-) | cytosol | 1.1.1.205 | EBJEKACP_02415 | -
GMPS2: GMP synthase | ATP(4-) + L-glutamine + water + 5'-xanthylate(2-) -> adenosine 5'-monophosphate(2-) + L-glutamate(1-) + guanosine 5'-monophosphate(2-) + 2 hydron + diphosphate(3-) | cytosol | 6.3.5.2 | EBJEKACP_02414 | -
ADSL1r: adenylsuccinate lyase | N(6)-(1,2-dicarboxylatoethyl)-AMP(4-) <-> adenosine 5'-monophosphate(2-) + fumarate(2-) | cytosol | 4.3.2.2 | EBJEKACP_01160 | -
ADSL2r: adenylosuccinate lyase | SAICAR(4-) <-> 5-amino-1-(5-phospho-D-ribosyl)imidazole-4-carboxamide(2-) + fumarate(2-) | cytosol | 4.3.2.2 | EBJEKACP_01160 | -
DHORDfum: Fumarate dependent DHORD | (S)-dihydroorotate + fumarate(2-) -> orotate + succinate(2-) | cytosol | 1.3.98.1 | - | -
ORPT: orotate phosphoribosyltransferase | orotidine 5'-phosphate(3-) + diphosphate(3-) <-> orotate + 5-O-phosphonato-alpha-D-ribofuranosyl diphosphate(5-) | cytosol | 2.4.2.10 | EBJEKACP_03544 | -
GLUPRT: glutamine phosphoribosyldiphosphate amidotransferase | L-glutamine + water + 5-O-phosphonato-alpha-D-ribofuranosyl diphosphate(5-) -> L-glutamate(1-) + diphosphate(3-) + 5-phospho-beta-D-ribosylaminium(1-) | cytosol | 2.4.2.14 | EBJEKACP_02242 | -
GMPS: GMP synthase | ATP(4-) + ammonium + 5'-xanthylate(2-) -> adenosine 5'-monophosphate(2-) + guanosine 5'-monophosphate(2-) + 2 hydron + diphosphate(3-) | cytosol | 6.3.5.2 | EBJEKACP_02414 | -
ADSS: adenylosuccinate synthase | L-aspartate(1-) + GTP(4-) + IMP(2-) -> N(6)-(1,2-dicarboxylatoethyl)-AMP(4-) + GDP(3-) + 2 hydron + hydrogenphosphate | cytosol | 6.3.4.4 | EBJEKACP_04126 | -
DHORD5: dihydroorotic acid (menaquinone-8) | (S)-dihydroorotate + menaquinone-8 -> menaquinol-8 + orotate | cytosol | - | EBJEKACP_00978 | -
AIRC3: phosphoribosylaminoimidazole carboxylase (mutase rxn) | 5-amino-1-(5-phosphonato-D-ribosyl)imidazole-4-carboxylate <-> 5-carboxylatoamino-1-(5-O-phosphonato-D-ribosyl)imidazole(3-) | cytosol | 5.4.99.18 | EBJEKACP_00483 | -
DHORD2: dihydoorotic acid dehydrogenase (quinone8) | (S)-dihydroorotate + ubiquinone-8 -> orotate + ubiquinol-8 | cytosol | - | EBJEKACP_00978 | -
CTPS2: CTP synthase (glutamine) | ATP(4-) + L-glutamine + water + UTP(4-) -> ADP(3-) + CTP(4-) + L-glutamate(1-) + 2 hydron + hydrogenphosphate | cytosol | 6.3.4.2 | EBJEKACP_02654 | -
PRASCSi: phosphoribosylaminoimidazolesuccinocarboxamide synthase | 5-amino-1-(5-phosphonato-D-ribosyl)imidazole-4-carboxylate + L-aspartate(1-) + ATP(4-) -> SAICAR(4-) + ADP(3-) + hydron + hydrogenphosphate | cytosol | 6.3.2.6 | EBJEKACP_02380 | -
YUMPS: yUMP synthetase | D-ribofuranose 5-phosphate(2-) + uracil <-> water + pseudouridine 5'-phosphate(2-) | cytosol | - | EBJEKACP_02097 | -
PSURIK: pseudouridine kinase | ATP(4-) + pseudouridine -> ADP(3-) + hydron + pseudouridine 5'-phosphate(2-) | cytosol | - | EBJEKACP_02098 | -
PNSPA: Purine Nucleoside Phorphoramidase | N(epsilon)-(5'-guanylyl)-N(alpha)-acetyl-L-lysine methyl ester(1-) + water -> guanosine 5'-monophosphate(2-) + N(alpha)-acetyl-L-lysine methyl ester(1+) | cytosol | - | EBJEKACP_01129 | -